gluconeogenesis I in an organism or community that the file does not name
Subsystem of output_orthofinder_from_HS (PaulineGHG/aucomana), a genome-scale metabolic model of an organism or community that the file does not name. It holds 13 reactions and 20 genes.

1. malate dehydrogenase (oxaloacetate-decarboxylating)
   (S)-malate + NAD+ -> pyruvate + CO2 + NADH  (cytosol)
   Genes: c1912

2. phosphoenolpyruvate synthase
   H2O + ATP + pyruvate <-> 2 H+ + phosphate + phosphoenolpyruvate + AMP  (cytosol)
   Genes: c2098

3. phosphopyruvate hydratase
   2-phospho-D-glycerate <-> H2O + phosphoenolpyruvate  (cytosol)
   Genes: c3344

4. 2,3-bisphosphoglycerate-dependent phosphoglycerate mutase
   2-phospho-D-glycerate <-> 3-phospho-D-glycerate  (cytosol)
   Genes: (c4438) or (c0831)

5. phosphoglycerate kinase
   3-phospho-D-glycerate + ATP <-> 3-phospho-D-glyceroyl phosphate + ADP  (cytosol)
   Genes: c3504

6. glyceraldehyde-3-phosphate dehydrogenase (phosphorylating)
   D-glyceraldehyde 3-phosphate + phosphate + NAD+ <-> 3-phospho-D-glyceroyl phosphate + NADH + H+  (cytosol)
   Genes: (c1843) or (c2184)

7. fructose-bisphosphate aldolase, class II family
   β-D-fructose 1,6-bisphosphate <-> glycerone phosphate + D-glyceraldehyde 3-phosphate  (cytosol)
   Genes: (c3503) or (c2623) or (c2177)

8. triosephosphate isomerase
   D-glyceraldehyde 3-phosphate <-> glycerone phosphate  (cytosol)
   Genes: c4871

9. fructose-1,6-bisphosphatase
   β-D-fructose 1,6-bisphosphate + H2O -> phosphate + β-D-fructofuranose 6-phosphate  (cytosol)
   Genes: (c0843) or (c5329) or (c4877)

10. glucose-6-phosphate isomerase
   D-glucopyranose 6-phosphate <-> β-D-fructofuranose 6-phosphate  (cytosol)
   Genes: c4991

11. malate dehydrogenase (oxaloacetate-decarboxylating)
   (S)-malate + NAD+ <-> oxaloacetate + NADH + H+  (cytosol)
   Genes: (c3991) or (c0885) or (c1912)

12. phosphoenolpyruvate carboxykinase (ATP)
   oxaloacetate + ATP -> ADP + CO2 + phosphoenolpyruvate  (cytosol)
   Genes: c4176

13. malate dehydrogenase (oxaloacetate-decarboxylating) (NADP(+))
   NADP+ + (S)-malate -> CO2 + NADPH + pyruvate  (cytosol)
   Genes: c2988

Genes: c1912, c3344, c4438, c0831, c3503, c2623, c2177, c0843, c5329, c4877, c1843, c2184, c3991, c0885, c2988, c4176, c2098, c4991, c3504, c4871